NAD de novo biosynthesis I (from aspartate) in an organism or community that the file does not name
Subsystem of B_fragilis_NCTC9343 (cumbof/muODE), a genome-scale metabolic model of an organism or community that the file does not name. It holds 9 reactions and 5 genes.

1. ATP:nicotinamide-nucleotide adenylyltransferase (rxn00105_c0), EC 2.7.7.18
   ATP + Nicotinamide ribonucleotide ⇌ NAD + PPi  (cytosol)
   Genes: NC_003228_3_3437
   KEGG R00137; MetaNetX MNXR95841

2. L-Aspartic acid:oxygen oxidoreductase (deaminating) (rxn00262_c0), EC 1.4.3.16
   H2O + O2 + L-Aspartate → H2O2 + NH3 + Oxaloacetate  (cytosol)
   Genes: NC_003228_3_23
   KEGG R00357; MetaNetX MNXR96088

3. L-aspartate:oxygen oxidoreductase (rxn00338_c0), EC 1.4.3.16
   O2 + L-Aspartate → H+ + H2O2 + Iminoaspartate  (cytosol)
   Genes: NC_003228_3_23
   KEGG R00481; MetaNetX MNXR96094

4. glycerone phosphate:iminosuccinate alkyltransferase (cyclizing) (rxn02988_c0), EC 2.5.1.72
   Iminoaspartate + Glycerone-phosphate → 2 H2O + Phosphate + Quinolinate  (cytosol)
   Genes: NC_003228_3_4301
   KEGG R04292; MetaNetX MNXR103400

5. Nicotinate-nucleotide:pyrophosphate phosphoribosyltransferase (carboxylating) (rxn02402_c0), EC 2.4.2.19
   H+ + PRPP + Quinolinate → CO2 + PPi + Nicotinate ribonucleotide  (cytosol)
   Genes: NC_003228_3_1318
   KEGG R03348; MetaNetX MNXR101980

6. ATP:nicotinamide-nucleotide adenylyltransferase (rxn02155_c0), EC 2.7.7.18
   ATP + Nicotinate ribonucleotide ⇌ PPi + Deamido-NAD  (cytosol)
   Genes: NC_003228_3_3437
   KEGG R03005; MetaNetX MNXR101978

7. deamido-NAD+:ammonia ligase (AMP-forming) (rxn00138_c0), EC 6.3.5.1
   ATP + NH3 + Deamido-NAD → 2 H+ + NAD + AMP + PPi  (cytosol)
   Genes: NC_003228_3_2951
   KEGG R00189; MetaNetX MNXR101897

8. Deamido-NAD+:L-glutamine amido-ligase (AMP-forming) (rxn00190_c0), EC 6.3.5.1
   H2O + ATP + Deamido-NAD + L-Glutamine → 2 H+ + NAD + AMP + PPi + L-Glutamate  (cytosol)
   Genes: NC_003228_3_2951
   KEGG R00257; MetaNetX MNXR97678

9. L-aspartate : fumarate oxidoreductase (deaminating) (rxn08168_c0), EC 1.4.3.16
   L-Aspartate + Fumarate → H+ + Succinate + Iminoaspartate  (cytosol)
   Genes: NC_003228_3_23

Genes: NC_003228_3_3437, NC_003228_3_2951, NC_003228_3_23, NC_003228_3_1318, NC_003228_3_4301